One subsystem of 256466.0 (lanl/friendlyNets), a genome-scale metabolic model of Pseudomonas japonica: 16 reactions and 21 genes.
The model file names no subsystems; reactions are grouped by the subsystem or pathway that their identifiers have in BiGG, VMH, KEGG or MetaCyc, so a group may be only a fragment of its pathway.

1. Nicotinamide amidohydrolase, EC 3.5.1.19, 3.5.1.4
   Nicotinamide + H2O -> Niacin + NH3  (cytosol)
   Genes: SNS93608.1

2. nicotinic acid mononucleotide pyrophosphorylase, EC 2.4.2.11, 6.3.4.21
   H2O + ATP + PRPP + Niacin -> ADP + Phosphate + PPi + H+ + Nicotinate ribonucleotide  (cytosol)
   Genes: SNS97350.1

3. Nicotinate D-ribonucleotide phosphohydrolase, EC 3.1.3.5
   Nicotinate ribonucleotide + H2O -> Nicotinate D-ribonucleoside + Phosphate  (cytosol)
   Genes: SNS82773.1 or SNS95293.1 or SNS54720.1 or SNS16999.1 or SNS49937.1 or SNS54720.1

4. Nicotinamide-D-ribonucleotide amidohydrolase, EC 3.5.1.42
   H2O + Nicotinamide ribonucleotide <-> NH3 + Nicotinate ribonucleotide  (cytosol)
   Genes: SNS55394.1

5. ATP:nicotinamide-nucleotide adenylyltransferase, EC 2.7.7.1, 2.7.7.18
   ATP + Nicotinate ribonucleotide <-> Deamido-NAD + PPi  (cytosol)
   Genes: SNS41047.1

6. deamido-NAD+:ammonia ligase (AMP-forming), EC 6.3.1.5, 6.3.5.1
   ATP + NH3 + Deamido-NAD -> NAD + PPi + AMP + 2 H+  (cytosol)
   Genes: SNS97321.1

7. Nicotinate D-ribonucleotide:diphosphate phosphoribosyltransferase, EC 2.4.2.11
   PPi + Nicotinate ribonucleotide <-> PRPP + Niacin  (cytosol)
   Genes: SNS97350.1

8. Nicotinate-nucleotide:pyrophosphate phosphoribosyltransferase (carboxylating), EC 2.4.2.19
   H+ + PRPP + Quinolinate -> CO2 + PPi + Nicotinate ribonucleotide  (cytosol)
   Genes: SNS23590.1

9. NAD+ phosphohydrolase, EC 3.6.1.22, 3.6.1.9
   H2O + NAD -> AMP + 2 H+ + Nicotinamide ribonucleotide  (cytosol)
   Genes: SNT32819.1

10. Nicotinamide ribonucleotide phosphohydrolase, EC 3.1.3.5
   H2O + Nicotinamide ribonucleotide -> N-Ribosylnicotinamide + Phosphate  (cytosol)
   Genes: SNS82773.1 or SNS95293.1 or SNS95158.1 or SNS54720.1

11. ATP:N-ribosylnicotinamide 5'-phosphotransferase, EC 2.7.1.22
   ATP + N-Ribosylnicotinamide -> ADP + H+ + Nicotinamide ribonucleotide  (cytosol)
   Genes: SNS09184.1

12. ATP:nicotinamide-nucleotide adenylyltransferase, EC 2.7.7.1, 2.7.7.18
   ATP + Nicotinamide ribonucleotide -> NAD + PPi  (cytosol)
   Genes: SNS41047.1

13. NADPH:NAD+ oxidoreductase (B-specific), EC 1.6.1.1, 1.6.1.2, 1.6.1.3
   NAD + NADPH <-> NADH + NADP  (cytosol)
   Genes: SNT00626.1 or SNS89641.1 or SNT00573.1 or SNT00601.1

14. ATP:NAD+ 2'-phosphotransferase, EC 2.7.1.23
   ATP + NAD -> NADP + ADP + H+  (cytosol)
   Genes: SNS92245.1

15. L-aspartate:oxygen oxidoreductase, EC 1.4.3.16
   O2 + L-Aspartate -> H2O2 + H+ + Iminoaspartate  (cytosol)
   Genes: SNR92697.1

16. glycerone phosphate:iminosuccinate alkyltransferase (cyclizing), EC 2.5.1.72
   Iminoaspartate + Glycerone-phosphate -> Quinolinate + 2 H2O + Phosphate  (cytosol)
   Genes: SNS56666.1

Subsystem: Nicotinate and nicotinamide metabolism